# Ascorbate and aldarate metabolism - Yersinia ruckeri Big Creek 74 (serotype O2)
KEGG pathway yrb00053
Organism: Yersinia ruckeri Big Creek 74 (serotype O2) (Prokaryotes > Bacteria > Enterobacteria > Yersinia)
Genes are placed on KEGG's reference pathway by orthology. The organism may not use every step.
Class: Metabolism > Carbohydrate metabolism

[Ascorbate degradation, ascorbate => D-xylulose-5P (module M00550, complete in this genome)]
(1) Ascorbate => L-Ascorbate 6-phosphate. Protein N(pi)-phospho-L-histidine + Ascorbate <=> Protein histidine + L-Ascorbate 6-phosphate (R07671, EC 2.7.1.194). Catalysed by ascorbate PTS system EIIA or EIIAB component: UGYR_01870, cmtB (UGYR_04860); ascorbate PTS system EIIB component: UGYR_01865, UGYR_04865; ascorbate PTS system EIIC component: UGYR_04870.
(2) L-Ascorbate 6-phosphate => 3-Dehydro-L-gulonate 6-phosphate. L-Ascorbate 6-phosphate + H2O <=> 3-Dehydro-L-gulonate 6-phosphate (R07677, EC 3.1.1.-). Catalysed by L-ascorbate 6-phosphate lactonase: UGYR_01855.
(3) 3-Dehydro-L-gulonate 6-phosphate => L-Xylulose 5-phosphate. 3-Dehydro-L-gulonate 6-phosphate + H+ <=> L-Xylulose 5-phosphate + CO2 (R07125, EC 4.1.1.85). Catalysed by 3-dehydro-L-gulonate-6-phosphate decarboxylase: ulaD (UGYR_01880).
(4) L-Xylulose 5-phosphate => L-Ribulose 5-phosphate. L-Ribulose 5-phosphate <=> L-Xylulose 5-phosphate (R03244, EC 5.1.3.22). Catalysed by L-ribulose-5-phosphate 3-epimerase: UGYR_01885.
(5) L-Ribulose 5-phosphate <=> D-Xylulose 5-phosphate (R05850, EC 5.1.3.4). Catalysed by L-ribulose-5-phosphate 4-epimerase: araD (UGYR_01875).

[Further reactions]
* UDP-glucose => UDP-glucuronate. UDP-glucose + H2O + 2 NAD+ <=> UDP-glucuronate + 2 NADH + 2 H+ (R00286, EC 1.1.1.22). Catalysed by UDPglucose 6-dehydrogenase: UGYR_01315.

[Modules complete in this genome]
* Ascorbate degradation, ascorbate => D-xylulose-5P (M00550)
